Metabolic pathways - Watersipora subatra (red ripple bryozoan)
KEGG pathway wsb01100
Organism: Watersipora subatra (red ripple bryozoan) (Eukaryotes > Animals > other Protostomes > Bryozoa)
Derived from the reference map by orthology, which does not show that the pathway is active here.
Only part of this genome's gene assignments is listed here.
Class: Pathway map

C10-C20 isoprenoid biosynthesis, non-plant eukaryotes (module M00367, complete in this genome):
(1) Dimethylallyl diphosphate + Isopentenyl diphosphate <=> Geranyl diphosphate. Dimethylallyl diphosphate + Isopentenyl diphosphate <=> Diphosphate + Geranyl diphosphate (R01658, EC 2.5.1.1). Catalysed by geranylgeranyl diphosphate synthase, type III: 137389772.
(2) Geranyl diphosphate + Isopentenyl diphosphate <=> trans,trans-Farnesyl diphosphate. Geranyl diphosphate + Isopentenyl diphosphate <=> Diphosphate + trans,trans-Farnesyl diphosphate (R02003, EC 2.5.1.10). Catalysed by geranylgeranyl diphosphate synthase, type III: 137389772.
(3) trans,trans-Farnesyl diphosphate + Isopentenyl diphosphate <=> Geranylgeranyl diphosphate. trans,trans-Farnesyl diphosphate + Isopentenyl diphosphate <=> Diphosphate + Geranylgeranyl diphosphate (R02061, EC 2.5.1.29). Catalysed by geranylgeranyl diphosphate synthase, type III: 137389772.

Methionine degradation (module M00035, partly present):
(1) L-Methionine <=> S-Adenosyl-L-methionine. Orthophosphate + Diphosphate + S-Adenosyl-L-methionine <=> ATP + L-Methionine + H2O (R00177, EC 2.5.1.6). Catalysed by S-adenosylmethionine synthetase: 137391184.
(2) S-Adenosyl-L-methionine <=> S-Adenosyl-L-homocysteine. Reaction R04858.
(3) S-Adenosyl-L-homocysteine <=> L-Homocysteine. Reaction R00192.
(4) L-Serine + L-Homocysteine <=> L-Cystathionine. L-Serine + L-Homocysteine <=> L-Cystathionine + H2O (R01290, EC 4.2.1.22). Catalysed by cystathionine beta-synthase: 137395087.

Creatine pathway (module M00047, partly present):
(1) L-Arginine <=> Guanidinoacetate. L-Arginine + Glycine <=> L-Ornithine + Guanidinoacetate (R00565, EC 2.1.4.1). Catalysed by glycine amidinotransferase: 137399231.
(2) Guanidinoacetate <=> Creatine. S-Adenosyl-L-methionine + Guanidinoacetate <=> S-Adenosyl-L-homocysteine + Creatine (R01883, EC 2.1.1.2). Catalysed by guanidinoacetate N-methyltransferase: 137399761.
(3) Creatine <=> Phosphocreatine. Reaction R01881.
(4) Phosphocreatine <=> Creatinine. Phosphocreatine <=> Creatinine + Orthophosphate (R07420). Non-enzymatic.

Pentose phosphate pathway, oxidative phase, glucose-6P => ribulose-5P (module M00006, partly present):
(1) beta-D-Glucose 6-phosphate <=> D-Glucono-1,5-lactone 6-phosphate. Reaction R02736 or R10907.
(2) D-Glucono-1,5-lactone 6-phosphate <=> 6-Phospho-D-gluconate. Reaction R02035.
(3) 6-Phospho-D-gluconate <=> D-Ribulose 5-phosphate. 6-Phospho-D-gluconate + NADP+ <=> D-Ribulose 5-phosphate + CO2 + NADPH + H+ (R01528, EC 1.1.1.44). Catalysed by 6-phosphogluconate dehydrogenase: 137404619. Alternatively: 6-Phospho-D-gluconate + NAD+ <=> D-Ribulose 5-phosphate + CO2 + NADH + H+ (R10221, EC 1.1.1.343). Catalysed by 6-phosphogluconate dehydrogenase: 137404619.

Further reactions:
- Palmitoyl-CoA <=> trans-Hexadec-2-enoyl-CoA. Palmitoyl-CoA + FAD <=> trans-Hexadec-2-enoyl-CoA + FADH2 (R01279, EC 1.3.3.6). Catalysed by acyl-CoA oxidase: 137387080, 137403608.
- Tetradecanoyl-CoA <=> trans-Tetradec-2-enoyl-CoA. Tetradecanoyl-CoA + FAD <=> trans-Tetradec-2-enoyl-CoA + FADH2 (R03990, EC 1.3.3.6). Catalysed by acyl-CoA oxidase: 137387080, 137403608.
- Lauroyl-CoA <=> 2-trans-Dodecenoyl-CoA. Lauroyl-CoA + FAD <=> 2-trans-Dodecenoyl-CoA + FADH2 (R03857, EC 1.3.3.6). Catalysed by acyl-CoA oxidase: 137387080, 137403608.
- Decanoyl-CoA <=> trans-Dec-2-enoyl-CoA. Decanoyl-CoA + FAD <=> trans-Dec-2-enoyl-CoA + FADH2 (R04754, EC 1.3.3.6). Catalysed by acyl-CoA oxidase: 137387080, 137403608.
- Octanoyl-CoA <=> trans-Oct-2-enoyl-CoA. Octanoyl-CoA + FAD <=> trans-Oct-2-enoyl-CoA + FADH2 (R03777, EC 1.3.3.6). Catalysed by acyl-CoA oxidase: 137387080, 137403608.
- Hexanoyl-CoA <=> trans-Hex-2-enoyl-CoA. Hexanoyl-CoA + FAD <=> trans-Hex-2-enoyl-CoA + FADH2 (R04751, EC 1.3.3.6). Catalysed by acyl-CoA oxidase: 137387080, 137403608.
- Butanoyl-CoA <=> Crotonoyl-CoA. Butanoyl-CoA + FAD <=> FADH2 + Crotonoyl-CoA (R01175, EC 1.3.3.6). Catalysed by acyl-CoA oxidase: 137387080, 137403608.
- Propanoyl-CoA <=> (S)-Methylmalonyl-CoA. ATP + Propanoyl-CoA + HCO3- <=> ADP + Orthophosphate + (S)-Methylmalonyl-CoA (R01859, EC 6.4.1.3). Catalysed by propionyl-CoA carboxylase beta subunit: 137406621.
- Fumarate <=> (S)-Malate. (S)-Malate <=> Fumarate + H2O (R01082, EC 4.2.1.2). Catalysed by fumarate hydratase, class II: 137406472.
- OPC8-CoA <=> trans-2-Enoyl-OPC8-CoA. OPC8-CoA + FAD <=> trans-2-Enoyl-OPC8-CoA + FADH2 (R07888, EC 1.3.3.6). Catalysed by acyl-CoA oxidase: 137387080, 137403608.
- OPC6-CoA <=> trans-2-Enoyl-OPC6-CoA. OPC6-CoA + FAD <=> trans-2-Enoyl-OPC6-CoA + FADH2 (R07892, EC 1.3.3.6). Catalysed by acyl-CoA oxidase: 137387080, 137403608.
- OPC4-CoA <=> trans-2-Enoyl-OPC4-CoA. OPC4-CoA + FAD <=> trans-2-Enoyl-OPC4-CoA + FADH2 (R07896, EC 1.3.3.6). Catalysed by acyl-CoA oxidase: 137387080, 137403608.
- (GlcNAc)2 (Man)1 (PP-Dol)1 <=> (GlcNAc)2 (Man)2 (PP-Dol)1. GDP-D-mannose + G00003 <=> GDP + G00004 (R05973, EC 2.4.1.132). Catalysed by alpha-1,3/alpha-1,6-mannosyltransferase: 137398821.
- (GlcNAc)2 (Man)2 (PP-Dol)1 <=> (GlcNAc)2 (Man)3 (PP-Dol)1. GDP-D-mannose + G00004 <=> GDP + G00005 (R06238, EC 2.4.1.257). Catalysed by alpha-1,3/alpha-1,6-mannosyltransferase: 137398821.
- Pyruvate <=> Oxaloacetate. ATP + Pyruvate + HCO3- <=> ADP + Orthophosphate + Oxaloacetate (R00344, EC 6.4.1.1). Catalysed by pyruvate carboxylase: 137396677.
- 5'-Phosphoribosyl-N-formylglycinamide <=> 2-(Formamido)-N1-(5'-phosphoribosyl)acetamidine. ATP + 5'-Phosphoribosyl-N-formylglycinamide + L-Glutamine + H2O <=> ADP + Orthophosphate + 2-(Formamido)-N1-(5'-phosphoribosyl)acetamidine + L-Glutamate (R04463, EC 6.3.5.3). Catalysed by phosphoribosylformylglycinamidine synthase: 137405635.
- Phosphoenolpyruvate <=> Pyruvate. ATP + Pyruvate <=> ADP + Phosphoenolpyruvate (R00200, EC 2.7.1.40). Catalysed by pyruvate kinase: 137401047.
- Glycine <=> Ammonia. Glycine + Tetrahydrofolate + NAD+ <=> 5,10-Methylenetetrahydrofolate + Ammonia + CO2 + NADH + H+ (R01221, EC 1.4.1.27). Catalysed by glycine cleavage system T protein (aminomethyltransferase): 137395173.
- Deamino-NAD+ <=> NAD+. ATP + Deamino-NAD+ + L-Glutamine + H2O <=> AMP + Diphosphate + NAD+ + L-Glutamate (R00257, EC 6.3.5.1). Catalysed by NAD+ synthase (glutamine-hydrolysing): 137404505.
- 3-Methylglutaconyl-CoA <=> (S)-3-Hydroxy-3-methylglutaryl-CoA. (S)-3-Hydroxy-3-methylglutaryl-CoA <=> 3-Methylglutaconyl-CoA + H2O (R02085, EC 4.2.1.18). Catalysed by methylglutaconyl-CoA hydratase: 137393110.
- (6Z,9Z,12Z,15Z,18Z,21Z)-Tetracosahexaenoyl-CoA => (2E,6Z,9Z,12Z,15Z,18Z,21Z)-Tetracosaheptaenoyl-CoA. (6Z,9Z,12Z,15Z,18Z,21Z)-Tetracosahexaenoyl-CoA + Oxygen <=> (2E,6Z,9Z,12Z,15Z,18Z,21Z)-Tetracosaheptaenoyl-CoA + Hydrogen peroxide (R07934, EC 1.3.3.6). Catalysed by acyl-CoA oxidase: 137387080, 137403608.
- (6Z,9Z,12Z,15Z,18Z)-Tetracosapentaenoyl-CoA => (2E,6Z,9Z,12Z,15Z,18Z)-Tetracosahexaenoyl-CoA. (6Z,9Z,12Z,15Z,18Z)-Tetracosapentaenoyl-CoA + Oxygen <=> (2E,6Z,9Z,12Z,15Z,18Z)-Tetracosahexaenoyl-CoA + Hydrogen peroxide (R07950, EC 1.3.3.6). Catalysed by acyl-CoA oxidase: 137387080, 137403608.
- L-Citrulline + L-Aspartate <=> N-(L-Arginino)succinate. ATP + L-Citrulline + L-Aspartate <=> AMP + Diphosphate + N-(L-Arginino)succinate (R01954, EC 6.3.4.5). Catalysed by argininosuccinate synthase: 137386861.
- 2-Amino-3-carboxymuconate semialdehyde <=> 2-Aminomuconate semialdehyde. 2-Amino-3-carboxymuconate semialdehyde <=> 2-Aminomuconate semialdehyde + CO2 (R04323, EC 4.1.1.45). Catalysed by aminocarboxymuconate-semialdehyde decarboxylase: 137385901.
- 2-Aminomuconate semialdehyde <=> 2-Aminomuconate. 2-Aminomuconate semialdehyde + NAD+ + H2O <=> 2-Aminomuconate + H+ + NADH (R03889, EC 1.2.1.32). Catalysed by aminomuconate-semialdehyde dehydrogenase: 137405828.
- L-Threonine <=> 2-Oxobutanoate. L-Threonine <=> 2-Oxobutanoate + Ammonia (R00996, EC 4.3.1.19). Catalysed by threonine dehydratase: 137393101.
- dTMP <=> dTDP. ATP + dTMP <=> ADP + dTDP (R02094, EC 2.7.4.9). Catalysed by dTMP kinase: 137405883.
- 4-Maleylacetoacetate <=> 4-Fumarylacetoacetate (R03181, EC 5.2.1.2). Catalysed by maleylacetoacetate isomerase: 137399367.
- Propanoyl-CoA <=> Propenoyl-CoA. Propanoyl-CoA + Oxygen <=> Propenoyl-CoA + Hydrogen peroxide (R12356, EC 1.3.3.6). Catalysed by acyl-CoA oxidase: 137387080, 137403608.
- L-Serine <=> Pyruvate. L-Serine <=> Pyruvate + Ammonia (R00220, EC 4.3.1.19). Catalysed by threonine dehydratase: 137393101.
- 3-Aminopropanal <=> beta-Alanine. 3-Aminopropanal + NAD+ + H2O <=> beta-Alanine + NADH + H+ (R00904, EC 1.2.1.3). Catalysed by aldehyde dehydrogenase family 9 member A1: 137395212.
- N4-Acetylaminobutanal <=> 4-Acetamidobutanoate. N4-Acetylaminobutanal + NAD+ + H2O <=> 4-Acetamidobutanoate + NADH + H+ (R05050, EC 1.2.1.3). Catalysed by aldehyde dehydrogenase family 9 member A1: 137395212.
- [Protein]-S8-aminomethyldihydrolipoyllysine + Tetrahydrofolate <=> Dihydrolipoylprotein + 5,10-Methylenetetrahydrofolate + Ammonia (R04125, EC 2.1.2.10). Catalysed by glycine cleavage system T protein (aminomethyltransferase): 137395173.
- UDP-alpha-D-galactose <=> UDP-glucose. UDP-glucose <=> UDP-alpha-D-galactose (R00291, EC 5.1.3.2). Catalysed by UDP-glucose 4-epimerase: 137385617.
- alpha-D-Glucose 6-phosphate <=> D-Glucose 1-phosphate. D-Glucose 1-phosphate <=> alpha-D-Glucose 6-phosphate (R00959, EC 5.4.2.2). Catalysed by phosphoglucomutase: 137393730.
- Betaine <=> N,N-Dimethylglycine. Betaine + L-Homocysteine <=> N,N-Dimethylglycine + L-Methionine (R02821, EC 2.1.1.5). Catalysed by betaine-homocysteine S-methyltransferase: 137395009.
- D-Glucose 1-phosphate <=> D-Glucose 6-phosphate (R08639, EC 5.4.2.2). Catalysed by phosphoglucomutase: 137393730.
- D-Ribose 5-phosphate <=> 5-Phospho-alpha-D-ribose 1-diphosphate. ATP + D-Ribose 5-phosphate <=> AMP + 5-Phospho-alpha-D-ribose 1-diphosphate (R01049, EC 2.7.6.1). Catalysed by ribose-phosphate pyrophosphokinase: 137405583.
- (Glc)3 (GlcNAc)2 (Man)9 (PP-Dol)1 + Protein asparagine <=> Dolichyl diphosphate + (Glc)3 (GlcNAc)2 (Man)9 (Asn)1. Protein asparagine + G00008 <=> Dolichyl diphosphate + G00009 (R05976, EC 2.4.99.18). Catalysed by dolichyl-diphosphooligosaccharide---protein glycosyltransferase: 137393612.
- Succinyl-CoA <=> Succinate. GTP + Succinate + CoA <=> GDP + Orthophosphate + Succinyl-CoA (R00432, EC 6.2.1.4). Catalysed by succinyl-CoA synthetase alpha subunit: 137394999.
- Succinyl-CoA <=> Succinate. ITP + Succinate + CoA <=> IDP + Orthophosphate + Succinyl-CoA (R00727, EC 6.2.1.4). Catalysed by succinyl-CoA synthetase alpha subunit: 137394999.
- Hexadecanoic acid <=> Palmitoyl-CoA. Palmitoyl-CoA + H2O <=> CoA + Hexadecanoic acid (R01274, EC 3.1.2.22). Catalysed by palmitoyl-protein thioesterase: 137392100.
- Acetoacetyl-CoA <=> Acetoacetate. Succinyl-CoA + Acetoacetate <=> Succinate + Acetoacetyl-CoA (R00410, EC 2.8.3.5). Catalysed by 3-oxoacid CoA-transferase: 137395025.
- Acetaldehyde <=> Acetate. Acetaldehyde + NAD+ + H2O <=> Acetate + NADH + H+ (R00710, EC 1.2.1.3). Catalysed by aldehyde dehydrogenase family 9 member A1: 137395212.
- Phosphoenolpyruvate <=> Pyruvate. Nucleoside triphosphate + Pyruvate <=> NDP + Phosphoenolpyruvate (R02320, EC 2.7.1.40). Catalysed by pyruvate kinase: 137401047.
- (S)-3-Hydroxyisobutyrate <=> (S)-Methylmalonate semialdehyde. (S)-3-Hydroxyisobutyrate + NAD+ <=> (S)-Methylmalonate semialdehyde + NADH + H+ (R05066, EC 1.1.1.31). Catalysed by 3-hydroxyisobutyrate dehydrogenase: 137405853.
- (S)-Methylmalonate semialdehyde <=> Methylmalonate. (S)-Methylmalonate semialdehyde + NAD+ + H2O <=> Methylmalonate + NADH + H+ (R03869, EC 1.2.1.3). Catalysed by aldehyde dehydrogenase family 9 member A1: 137395212.
- 2-Phenylacetamide <=> Phenylacetic acid. 2-Phenylacetamide + H2O <=> Phenylacetic acid + Ammonia (R02540, EC 3.5.1.4). Catalysed by amidase: 137402809.
- GDP <=> GTP. GTP + Pyruvate <=> GDP + Phosphoenolpyruvate (R00430, EC 2.7.1.40). Catalysed by pyruvate kinase: 137401047.
- 3',5'-Cyclic GMP <=> GMP. 3',5'-Cyclic GMP + H2O <=> GMP (R01234, EC 3.1.4.17, 3.1.4.35). Catalysed by retinal rod rhodopsin-sensitive cGMP 3',5'-cyclic phosphodiesterase subunit delta: 137405503.
- 5,10-Methylenetetrahydrofolate <=> 5-Methyltetrahydrofolate. 5-Methyltetrahydrofolate + NADP+ <=> 5,10-Methylenetetrahydrofolate + NADPH + H+ (R01224, EC 1.5.1.53). Catalysed by methylenetetrahydrofolate reductase (NADPH): 137405046.
- dATP <=> dADP. dATP + Pyruvate <=> dADP + Phosphoenolpyruvate (R01138, EC 2.7.1.40). Catalysed by pyruvate kinase: 137401047.
- IMP <=> GMP. IMP + Ammonia + NADP+ <=> GMP + NADPH + H+ (R01134, EC 1.7.1.7). Catalysed by GMP reductase: 137394466.
- CMP <=> Cytidine. ATP + Cytidine <=> ADP + CMP (R00513, EC 2.7.1.48). Catalysed by uridine kinase: 137395112.
- CMP <=> Cytidine. UTP + Cytidine <=> UDP + CMP (R00516). Catalysed by uridine kinase: 137395112.
- CMP <=> Cytidine. GTP + Cytidine <=> GDP + CMP (R00517, EC 2.7.1.48). Catalysed by uridine kinase: 137395112.
- CMP <=> Cytidine. dATP + Cytidine <=> dADP + CMP (R01548). Catalysed by uridine kinase: 137395112.
- CMP <=> Cytidine. dGTP + Cytidine <=> dGDP + CMP (R02091). Catalysed by uridine kinase: 137395112.
- CMP <=> Cytidine. dCTP + Cytidine <=> dCDP + CMP (R02371). Catalysed by uridine kinase: 137395112.
- CMP <=> Cytidine. dUTP + Cytidine <=> dUDP + CMP (R02372). Catalysed by uridine kinase: 137395112.
- dUDP <=> dUMP. ATP + dUMP <=> ADP + dUDP (R02098, EC 2.7.4.9). Catalysed by dTMP kinase: 137405883.
- L-Serine <=> D-Serine (R00589, EC 5.1.1.18). Catalysed by serine racemase: 137396340.
- L-Serine <=> L-Cysteine. L-Serine + Hydrogen sulfide <=> L-Cysteine + H2O (R00891, EC 4.2.1.22). Catalysed by cystathionine beta-synthase: 137395087.
- alpha-D-Ribose 1-phosphate <=> D-Ribose 5-phosphate (R01057, EC 5.4.2.2). Catalysed by phosphoglucomutase: 137393730.
- UMP <=> Uridine. UTP + Uridine <=> UDP + UMP (R00967). Catalysed by uridine kinase: 137395112.
- UMP <=> Uridine. GTP + Uridine <=> GDP + UMP (R00968, EC 2.7.1.48). Catalysed by uridine kinase: 137395112.
- UMP <=> Uridine. ITP + Uridine <=> IDP + UMP (R00970). Catalysed by uridine kinase: 137395112.
- UMP <=> Uridine. dGTP + Uridine <=> dGDP + UMP (R01880). Catalysed by uridine kinase: 137395112.
- UMP <=> Uridine. dTTP + Uridine <=> dTDP + UMP (R02097). Catalysed by uridine kinase: 137395112.
- UMP <=> Uridine. dCTP + Uridine <=> dCDP + UMP (R02327). Catalysed by uridine kinase: 137395112.
- UMP <=> Uridine. dUTP + Uridine <=> dUDP + UMP (R02332). Catalysed by uridine kinase: 137395112.
- 1-Phosphatidyl-D-myo-inositol <=> 1-Phosphatidyl-1D-myo-inositol 4-phosphate. 1-Phosphatidyl-1D-myo-inositol 4-phosphate + H2O <=> 1-Phosphatidyl-D-myo-inositol + Orthophosphate (R11680, EC 3.1.3.-). Catalysed by phosphatidylinositol 4-phosphatase: 137388915.
- D-Glucuronolactone <=> D-Glucarate. D-Glucuronolactone + NAD+ + 2 H2O <=> D-Glucarate + NADH + H+ (R02957, EC 1.2.1.3). Catalysed by aldehyde dehydrogenase family 9 member A1: 137395212.
- Indole-3-acetaldehyde <=> Indole-3-acetate. Indole-3-acetaldehyde + NAD+ + H2O <=> Indole-3-acetate + NADH + H+ (R02678, EC 1.2.1.3). Catalysed by aldehyde dehydrogenase family 9 member A1: 137395212.
- (Indol-3-yl)acetamide <=> Indole-3-acetate. (Indol-3-yl)acetamide + H2O <=> Indole-3-acetate + Ammonia (R03096, EC 3.5.1.4). Catalysed by amidase: 137402809.
- NAD+ <=> NADP+. NADPH + NAD+ + H+ <=> NADP+ + NADH + H+ (R13176, EC 7.1.1.1). Catalysed by proton-translocating NAD(P)+ transhydrogenase: 137394901.
- dGDP <=> dGTP. dGTP + Pyruvate <=> dGDP + Phosphoenolpyruvate (R01858, EC 2.7.1.40). Catalysed by pyruvate kinase: 137401047.
- 4-Guanidinobutanamide <=> 4-Guanidinobutanoate. 4-Guanidinobutanamide + H2O <=> 4-Guanidinobutanoate + Ammonia (R03180, EC 3.5.1.4). Catalysed by amidase: 137402809.
- 4-Guanidinobutanoate <=> 4-Aminobutanoate. L-Arginine + 4-Aminobutanoate <=> L-Ornithine + 4-Guanidinobutanoate (R01989, EC 2.1.4.1). Catalysed by glycine amidinotransferase: 137399231.
- Tetrahydrobiopterin <=> Dihydrobiopterin. Dihydrobiopterin + NADH + H+ <=> Tetrahydrobiopterin + NAD+ (R01793, EC 1.5.1.34). Catalysed by dihydropteridine reductase: 137392897.
- Tetrahydrobiopterin <=> Dihydrobiopterin. Dihydrobiopterin + NADPH + H+ <=> Tetrahydrobiopterin + NADP+ (R01794, EC 1.5.1.34). Catalysed by dihydropteridine reductase: 137392897.
- 5-Oxoproline <=> L-Glutamate. ATP + 5-Oxoproline + 2 H2O <=> ADP + Orthophosphate + L-Glutamate (R00251, EC 3.5.2.9). Catalysed by 5-oxoprolinase (ATP-hydrolysing): 137392020.
- Propanoate <=> Propanoyl-CoA. ATP + Propanoate + CoA <=> AMP + Diphosphate + Propanoyl-CoA (R00925, EC 6.2.1.17). Catalysed by propionyl-CoA synthetase: 137392735.
- 4-Aminobutyraldehyde <=> 4-Aminobutanoate. 4-Aminobutyraldehyde + NADP+ + H2O <=> 4-Aminobutanoate + NADPH + H+ (R01986, EC 1.2.1.3). Catalysed by aldehyde dehydrogenase family 9 member A1: 137395212.
- 4-Aminobutyraldehyde <=> 4-Aminobutanoate. 4-Aminobutyraldehyde + NAD+ + H2O <=> 4-Aminobutanoate + NADH + H+ (R02549, EC 1.2.1.3). Catalysed by aldehyde dehydrogenase family 9 member A1: 137395212.
- Cys-Gly <=> Glycine + L-Cysteine. Cys-Gly + H2O <=> L-Cysteine + Glycine (R00899, EC 3.4.11.1, 3.4.11.2). Catalysed by leucyl aminopeptidase: 137395318; aminopeptidase N: 137397647.
- R-S-Cysteinylglycine <=> S-Substituted L-cysteine. R-S-Cysteinylglycine + H2O <=> S-Substituted L-cysteine + Glycine (R04951, EC 3.4.11.1, 3.4.11.2). Catalysed by leucyl aminopeptidase: 137395318; aminopeptidase N: 137397647.
- Glutathione disulfide <=> Glutathione. 2 Glutathione + NADP+ <=> Glutathione disulfide + NADPH + H+ (R00115, EC 1.8.1.7). Catalysed by glutathione reductase (NADPH): 137401378.
- Imidazole-4-acetaldehyde <=> Imidazole-4-acetate. Imidazole-4-acetaldehyde + NAD+ + H2O <=> Imidazole-4-acetate + NADH + H+ (R04065, EC 1.2.1.3). Catalysed by aldehyde dehydrogenase family 9 member A1: 137395212.
- 4-Trimethylammoniobutanal <=> 4-Trimethylammoniobutanoate. 4-Trimethylammoniobutanal + NAD+ + H2O <=> 4-Trimethylammoniobutanoate + NADH + H+ (R03283, EC 1.2.1.3, 1.2.1.47). Catalysed by aldehyde dehydrogenase family 9 member A1: 137395212.
- 5-Hydroxyindoleacetaldehyde <=> 5-Hydroxyindoleacetate. 5-Hydroxyindoleacetaldehyde + NAD+ + H2O <=> 5-Hydroxyindoleacetate + H+ + NADH (R04903, EC 1.2.1.3). Catalysed by aldehyde dehydrogenase family 9 member A1: 137395212.
- 1-Phosphatidyl-1D-myo-inositol 5-phosphate <=> 1-Phosphatidyl-D-myo-inositol 4,5-bisphosphate. ATP + 1-Phosphatidyl-1D-myo-inositol 5-phosphate <=> ADP + 1-Phosphatidyl-D-myo-inositol 4,5-bisphosphate (R05803, EC 2.7.1.149). Catalysed by 1-phosphatidylinositol-5-phosphate 4-kinase: 137391745.

Other genes on the map:
- 137391741: F-type H+-transporting ATPase subunit alpha [K02132]
- 137395278: F-type H+-transporting ATPase subunit beta [K02133; EC 7.1.2.2]
- 137396486: F-type H+-transporting ATPase subunit delta [K02134]
- 137389623: F-type H+-transporting ATPase subunit gamma [K02136]
- 137393527: V-type H+-transporting ATPase subunit H [K02144]
- 137404554: V-type H+-transporting ATPase subunit B [K02147]
- 137408267: V-type H+-transporting ATPase subunit E [K02150]
- 137392895: V-type H+-transporting ATPase 21kDa proteolipid subunit [K03661]
- 137386046: GPI-anchor transamidase subunit K [K05290]

Modules complete in this genome:
- C10-C20 isoprenoid biosynthesis, non-plant eukaryotes (M00367)
- PRPP biosynthesis, ribose-5P => PRPP (M00005)
